Organism: Mus musculus
Category: Metabolite Pathway / Metabolic

## Description
A triglyceride (TG, triacylglycerol, TAG, or triacylglyceride) is an ester derived from glycerol and three fatty acids. Triglycerides are the main constituents of body fat in humans and other animals, as well as vegetable fat. They are also present in the blood to enable the bidirectional transference of adipose fat and blood glucose from the liver, and are a major component of human skin oils. (Wikipedia) De novo biosynthesis of triglycerides is also known as the phosphatidic acid pathway, and it is mainly associated with the liver and adipose tissue. All membrane-localized enzymes are coloured dark green in the image. First, dihydroxyacetone phosphate (or glycerone phosphate) from glycolysis is used by the cytosolic enzyme glycerol-3-phosphate dehydrogenase [NAD(+)] to synthesize sn-glycerol 3-phosphate. Second, the mitochondrial outer membrane enzyme glycerol-3-phosphate acyltransferase esterifies an acyl-group to the sn-1 position of sn-glycerol 3-phosphate to form 1-acyl-sn-glycerol 3-phosphate (lysophosphatidic acid or LPA). The next three steps are localized to the endoplasmic reticulum membrane. The enzyme 1-acyl-sn-glycerol-3-phosphate acyltransferase converts LPA into phosphatidic acid (1,2-diacyl-sn-glycerol 3-phosphate) by esterifying an acyl-group to the sn-2 position of the glycerol backbone. Next, magnesium-dependent phosphatidate phosphatase catalyzes the conversion of phosphatidic acid into diacylglycerol. Last, the enzyme diacylglycerol O-acyltransferase synthesizes triacylglycerol from diacylglycerol and a fatty acyl-CoA.

## Reactions among these elements
1. Dihydroxyacetone phosphate + NADH => Glycerol 3-phosphate + NAD; catalyst: Glycerol-3-phosphate dehydrogenase [NAD(+)], cytoplasmic (Gpd1)
2. Isodocosanoyl-CoA + Glycerol 3-phosphate => Coenzyme A + LysoPA(i-22:0/0:0); catalyst: Glycerol-3-phosphate acyltransferase (Gpam)
3. LysoPA(i-22:0/0:0) + Isononadecanoyl-CoA => Coenzyme A + PA(i-22:0/i-19:0); catalyst: 1-Acyl-sn-glycerol-3-phosphate acyltransferase
4. PA(i-22:0/i-19:0) + Water => DG(i-22:0/i-19:0/0:0) + Phosphate; catalyst: Phosphatidate phosphatase
5. DG(i-22:0/i-19:0/0:0) + Octanoyl-CoA => TG(i-22:0/i-19:0/8:0) + Coenzyme A; catalyst: Diacylglycerol O-acyltransferase

## Proteins
Glycerol-3-phosphate dehydrogenase [NAD(+)], cytoplasmic (Gpd1, P13707)

## Metabolites
Coenzyme A; DG(i-22:0/i-19:0/0:0); Dihydroxyacetone phosphate; Glycerol 3-phosphate; Hydrogen Ion; Isodocosanoyl-CoA; Isononadecanoyl-CoA; LysoPA(i-22:0/0:0); NAD; NADH; Octanoyl-CoA; PA(i-22:0/i-19:0); Phosphate; TG(i-22:0/i-19:0/8:0); Water

## References
PMID 3027100, PMID 3755721, PMID 3015943, PMID 1721057, PMID 16682971, PMID 16141072, PMID 9299423, PMID 14656967, PMID 15367102, PMID 11792863, PMID 11138012, PMID 9789033

Pathway: De Novo Triacylglycerol Biosynthesis TG(i-22:0/i-19:0/8:0) (SMP0149314)